Valine, leucine and isoleucine degradation in Alistipes sp. An31A & Marseille-P5061 & UBA1813 (metagenomic species pangenome msp_0537)
Subsystem of Gut microbiome atlas model msp_0537, a genome-scale metabolic model of Alistipes sp. An31A & Marseille-P5061 & UBA1813 (metagenomic species pangenome msp_0537). It holds 7 reactions.
The model file names no subsystems; reactions are grouped by the subsystem or pathway that their identifiers have in BiGG, VMH, KEGG or MetaCyc, so a group may be only a fragment of its pathway.

1. (R)-2-Methyl-3-oxopropanoyl-CoA CoA-carbonylmutase (rxn00602), EC 5.4.99.2
   L-methylmalonyl-CoA <-> Succinyl-CoA  (cytosol)

2. L-Leucine:2-oxoglutarate aminotransferase (rxn00806), EC 2.6.1.42, 2.6.1.6, 2.6.1.67
   2-Oxoglutarate + L-Leucine <-> L-Glutamate + 4MOP  (cytosol)

3. L-Valine:2-oxoglutarate aminotransferase (rxn00903), EC 2.6.1.42, 2.6.1.6
   2-Oxoglutarate + L-Valine <-> L-Glutamate + 3-Methyl-2-oxobutanoate  (cytosol)

4. L-Isoleucine:2-oxoglutarate aminotransferase (rxn01575), EC 2.6.1.42
   2-Oxoglutarate + L-Isoleucine <-> L-Glutamate + 3MOP  (cytosol)

5. Propanoyl-CoA:carbon-dioxide ligase (ADP-forming) (rxn01355), EC 6.4.1.3
   ATP + Propionyl-CoA + H2CO3 -> ADP + Phosphate + H+ + D-methylmalonyl-CoA  (cytosol)

6. (R)-2-Methyl-3-oxopropanoyl-CoA 2-epimerase (rxn01996), EC 5.1.99.1
   L-methylmalonyl-CoA <-> D-methylmalonyl-CoA  (cytosol)

7. 3-Methylbutanoyl-CoA:(acceptor) 2,3-oxidoreductase (rxn02866), EC 1.3.99.3, 1.3.99.10
   FADH2 + Dimethylacryloyl-CoA -> FAD + Isovaleryl-CoA  (cytosol)